De Novo Triacylglycerol Biosynthesis TG(14:1(9Z)/22:0/16:1(9Z)) (SMP0020740, PW021615)

Organism: Homo sapiens
Category: Metabolic

Reactions
1. NADH + Dihydroxyacetone phosphate + Hydrogen Ion => NAD + Glycerol 3-phosphate; catalysed by Glycerol-3-phosphate dehydrogenase [NAD(+)], cytoplasmic (GPD1)
2. Myristoleoyl-CoA + Glycerol 3-phosphate => Coenzyme A + LPA(14:1(9Z)/0:0); catalysed by Glycerol-3-phosphate acyltransferase 1, mitochondrial (GPAM)
3. Docosanoyl-CoA + LPA(14:1(9Z)/0:0) => Coenzyme A + PA(14:1(9Z)/22:0); catalysed by 1-acyl-sn-glycerol-3-phosphate acyltransferase alpha (AGPAT1)
4. Water + PA(14:1(9Z)/22:0) => Phosphate + DG(14:1(9Z)/22:0/0:0); catalysed by Phosphatidate phosphatase LPIN1 (LPIN1)
5. Palmitoleyl-CoA + DG(14:1(9Z)/22:0/0:0) => Coenzyme A + TG(14:1(9Z)/22:0/16:1(9Z)); catalysed by Diacylglycerol O-acyltransferase 1 (DGAT1)

Linked pathways
Glycolysis via Dihydroxyacetone phosphate

Proteins
Glycerol-3-phosphate acyltransferase 1, mitochondrial (GPAM, Q9HCL2); Glycerol-3-phosphate dehydrogenase [NAD(+)], cytoplasmic (GPD1, P21695); 1-acyl-sn-glycerol-3-phosphate acyltransferase alpha (AGPAT1, Q99943); Diacylglycerol O-acyltransferase 1 (DGAT1, O75907); Phosphatidate phosphatase LPIN1 (LPIN1, Q14693)

Metabolites
Coenzyme A; DG(14:1(9Z)/22:0/0:0); Dihydroxyacetone phosphate; Docosanoyl-CoA; Glycerol 3-phosphate; Hydrogen Ion; LPA(14:1(9Z)/0:0); Myristoleoyl-CoA; NAD; NADH; PA(14:1(9Z)/22:0); Palmitoleyl-CoA; Phosphate; TG(14:1(9Z)/22:0/16:1(9Z)); Water

Description
A triglyceride (TG, triacylglycerol, TAG, or triacylglyceride) is an ester derived from glycerol and three fatty acids. Triglycerides are the main constituents of body fat in humans and other animals, as well as vegetable fat. They are also present in the blood to enable the bidirectional transference of adipose fat and blood glucose from the liver, and are a major component of human skin oils. (Wikipedia) De novo biosynthesis of triglycerides is also known as the phosphatidic acid pathway, and it is mainly associated with the liver and adipose tissue. All membrane-localized enzymes are coloured dark green in the image. First, dihydroxyacetone phosphate (or glycerone phosphate) from glycolysis is used by the cytosolic enzyme glycerol-3-phosphate dehydrogenase [NAD(+)] to synthesize sn-glycerol 3-phosphate. Second, the mitochondrial outer membrane enzyme glycerol-3-phosphate acyltransferase esterifies an acyl-group to the sn-1 position of sn-glycerol 3-phosphate to form 1-acyl-sn-glycerol 3-phosphate (lysophosphatidic acid or LPA). The next three steps are localized to the endoplasmic reticulum membrane. The enzyme 1-acyl-sn-glycerol-3-phosphate acyltransferase converts LPA into phosphatidic acid (1,2-diacyl-sn-glycerol 3-phosphate) by esterifying an acyl-group to the sn-2 position of the glycerol backbone. Next, magnesium-dependent phosphatidate phosphatase catalyzes the conversion of phosphatidic acid into diacylglycerol. Last, the enzyme diacylglycerol O-acyltransferase synthesizes triacylglycerol from diacylglycerol and a fatty acyl-CoA.

References
PMID 18238778, PMID 21873652, PMID 16214399, PMID 8944226, PMID 24549054, PMID 7772607, PMID 14702039, PMID 17974005